GCF_000311745_Av (hariszaf/metabolic_toy_model): Glycolysis / Gluconeogenesis
Organism: an organism or community that the file does not name
23 reactions and 24 genes.
The model file names no subsystems; reactions are grouped by the subsystem or pathway that their identifiers have in BiGG, VMH, KEGG or MetaCyc, so a group may be only a fragment of its pathway.

1. Alcohol dehydrogenase (ethanol, NADP), EC 1.1.1.1, 1.1.1.184, 1.1.1.2, 1.1.1.21, 1.1.1.71
   Ethanol + NADP+ ⇌ Acetaldehyde + H+ + NADPH  (cytosol)
   Genes: NZ_HE978532_1_447

2. Enolase, EC 4.2.1.11
   D-Glycerate 2-phosphate ⇌ H2O + Phosphoenolpyruvate  (cytosol)
   Genes: NZ_HE978531_1_301

3. Pyruvate kinase, EC 2.7.1.40
   ADP + H+ + Phosphoenolpyruvate → ATP + Pyruvate  (cytosol)
   Genes: NZ_HE978531_1_701

4. L-lactate dehydrogenase, EC 1.1.1.27
   L-Lactate + NAD+ ⇌ H+ + NADH + Pyruvate  (cytosol)
   Genes: NZ_HE978531_1_179 or NZ_HE978531_1_205

5. Pyruvate-ferredoxin oxidoreductase, EC 1.2.7.1, 1.2.7.11
   CoA + 2 Oxidized ferredoxin + Pyruvate → Acetyl-CoA + CO2 + 2 Reduced ferredoxin + H+  (cytosol)
   Genes: NZ_HE978531_1_257

6. Glucose-1-phosphatase, EC 3.1.3.10
   D-Glucose 1-phosphate + H2O → D-Glucose + Phosphate  (cytosol)
   Genes: NZ_HE978532_1_190

7. Hexokinase (D-glucose:ATP), EC 2.7.1.1, 2.7.1.2
   ATP + D-Glucose → ADP + D-Glucose 6-phosphate + H+  (cytosol)
   Genes: NZ_HE978531_1_423 or NZ_HE978532_1_351

8. Glucose-6-phosphate isomerase, EC 5.3.1.9
   D-Glucose 6-phosphate ⇌ D-Fructose 6-phosphate  (cytosol)
   Genes: NZ_HE978532_1_538

9. Glucose 6 phosphate isomerase, EC 5.3.1.9
   Beta D glucose 6 phosphate ⇌ D-Fructose 6-phosphate  (cytosol)
   Genes: NZ_HE978532_1_538

10. Phosphofructokinase, EC 2.7.1.11
   ATP + D-Fructose 6-phosphate → ADP + D-Fructose 1,6-bisphosphate + H+  (cytosol)
   Genes: NZ_HE978531_1_702 or NZ_HE978531_1_967

11. Fructose-bisphosphate aldolase, EC 4.1.2.13
   D-Fructose 1,6-bisphosphate ⇌ Dihydroxyacetone phosphate + Glyceraldehyde 3-phosphate  (cytosol)
   Genes: NZ_HE978531_1_142

12. Triose-phosphate isomerase, EC 5.3.1.1
   Dihydroxyacetone phosphate ⇌ Glyceraldehyde 3-phosphate  (cytosol)
   Genes: NZ_HE978531_1_299 or NZ_HE978531_1_300

13. Glyceraldehyde-3-phosphate dehydrogenase, EC 1.2.1.12, 1.2.1.59
   Glyceraldehyde 3-phosphate + NAD+ + Phosphate ⇌ 3-Phospho-D-glyceroyl phosphate + H+ + NADH  (cytosol)
   Genes: NZ_HE978531_1_298

14. Glyceraldehyde-3-phosphate dehydrogenase (NAD(P)+) (phosphorylating), EC 1.2.1.13, 1.2.1.59
   3-Phospho-D-glyceroyl phosphate + H+ + NADPH → Glyceraldehyde 3-phosphate + NADP+ + Phosphate  (cytosol)
   Genes: NZ_HE978531_1_298

15. Phosphoglycerate kinase, EC 2.7.2.3
   3-Phospho-D-glycerate + ATP ⇌ 3-Phospho-D-glyceroyl phosphate + ADP  (cytosol)
   Genes: NZ_HE978531_1_299

16. Fructose-bisphosphatase, EC 3.1.3.11
   D-Fructose 1,6-bisphosphate + H2O → D-Fructose 6-phosphate + Phosphate  (cytosol)
   Genes: NZ_HE978531_1_959 or NZ_HE978532_1_190 or NZ_HE978532_1_589

17. Glucose-6-phosphateisomerase,glycosome
   Alpha-D-glucose 6 phosphate ⇌ D-Fructose 6-phosphate  (cytosol)
   Genes: NZ_HE978532_1_538

18. Glucose-1-phosphate adenylyltransferase, EC 2.7.7.27
   ATP + D-Glucose 1-phosphate + H+ → ADPglucose + Diphosphate  (cytosol)
   Genes: NZ_HE978531_1_450 or NZ_HE978531_1_451

19. Glucokinase/hexokinase (glc-A)
   ATP + Alpha D-glucose → ADP + Alpha-D-glucose 6 phosphate + H+  (cytosol)
   Genes: NZ_HE978532_1_351

20. Phosphoglucomutase, EC 5.4.2.2, 5.4.2.5
   D-Glucose 1-phosphate ⇌ Alpha-D-glucose 6 phosphate  (cytosol)
   Genes: NZ_HE978531_1_446

21. Phosphoglycerate mutase, EC 5.4.2.1, 5.4.2.11, 5.4.2.12
   D-Glycerate 2-phosphate ⇌ 3-Phospho-D-glycerate  (cytosol)
   Genes: NZ_HE978533_1_94

22. 1,4-alpha-glucan branching enzyme (glycogen -> bglycogen), EC 2.4.1.18
   Glycogen C6H10O5 → Branching glycogen  (cytosol)
   Genes: NZ_HE978531_1_32 or NZ_HE978533_1_5

23. Glycogen debranching enzyme (bglycogen -> glycogen), EC 2.4.1.18
   Branching glycogen → Glycogen C6H10O5  (cytosol)

Genes: NZ_HE978532_1_447, NZ_HE978531_1_301, NZ_HE978531_1_142, NZ_HE978531_1_959, NZ_HE978532_1_190, NZ_HE978532_1_589, NZ_HE978532_1_538, NZ_HE978531_1_298, NZ_HE978531_1_32, NZ_HE978533_1_5, NZ_HE978531_1_450, NZ_HE978531_1_451, NZ_HE978532_1_351, NZ_HE978531_1_423, NZ_HE978531_1_179, NZ_HE978531_1_205, NZ_HE978531_1_702, NZ_HE978531_1_967, NZ_HE978531_1_446, NZ_HE978531_1_299, NZ_HE978533_1_94, NZ_HE978531_1_257, NZ_HE978531_1_701, NZ_HE978531_1_300